One subsystem of Lactobacillus reuteri strain KLR2008 (Tjmoutinho/Lactobacillus), a genome-scale metabolic model of Limosilactobacillus reuteri: 9 reactions and 8 genes.
The model file names no subsystems; reactions are grouped by the subsystem or pathway that their identifiers have in BiGG, VMH, KEGG or MetaCyc, so a group may be only a fragment of its pathway.

reaction | equation | compartment | EC | gene rule | PMID
ATP:(R)-mevalonate 5-phosphotransferase | ATP + Mevalonic acid <-> ADP + H+ + 5-phosphomevalonate | cytosol | 2.7.1.36 | 1598_._305_._peg_._671 or 1598_._305_._peg_._664 | -
ATP:(R)-5-phosphomevalonate phosphotransferase | ATP + H+ + 5-phosphomevalonate <-> ADP + 5-diphosphomevalonate | cytosol | 2.7.4.2 | 1598_._305_._peg_._669 | -
ATP:(R)-5-diphosphomevalonate carboxy-lyase (adding ATP; isopentenyl-diphosphate-forming) | ATP + 5-diphosphomevalonate -> ADP + Phosphate + CO2 + Isopentenyldiphosphate | cytosol | 4.1.1.33 | 1598_._305_._peg_._670 | -
Isopentenyl-diphosphate delta3-delta2-isomerase | Isopentenyldiphosphate <-> DMAPP | cytosol | 5.3.3.2 | 1598_._305_._peg_._668 | -
Dimethylallyl-diphosphate:isopentenyl-diphosphate | Isopentenyldiphosphate + DMAPP -> PPi + H+ + Geranyldiphosphate | cytosol | 2.5.1.1 | 1598_._305_._peg_._1058 | -
Geranyl-diphosphate:isopentenyl-diphosphate geranyltrans-transferase | Isopentenyldiphosphate + Geranyldiphosphate -> PPi + H+ + Farnesyldiphosphate | cytosol | 2.5.1.10 | 1598_._305_._peg_._1058 or 1598_._305_._peg_._1058 | -
Undecaprenyl diphosphate synthase | 8 Isopentenyldiphosphate + Farnesyldiphosphate <-> 8 PPi + 8 H+ + Bactoprenyl diphosphate | cytosol | 2.5.1.31 | 1598_._305_._peg_._827 | -
(2E,6E)-farnesyl-diphosphate:isopentenyl-diphosphate farnesyltranstransferase (adding 3 isopentenyl units) | 3 Isopentenyldiphosphate + Farnesyldiphosphate -> 3 PPi + 3 H+ + all-trans-Hexaprenyl diphosphate | cytosol | 2.5.1.83 | - | -
(R)-Mevalonate:NAD+ oxidoreductase (CoA-acetylating) | 2 NAD + CoA + Mevalonic acid <-> 2 NADH + 2 H+ + HMG-CoA | cytosol | 1.1.1.88 | 1598_._305_._peg_._1521 | -

Subsystem: Terpenoid backbone biosynthesis